Path2Models BMID000000140978: Carbon fixation in photosynthetic organisms
Organism: Aster yellows witches'-broom phytoplasma (strain AYWB)
8 reactions and 6 genes.
The model assigns no subsystems; reactions are grouped by the KEGG pathway of their KEGG reaction, so a group may be only a fragment of its pathway. Arrows are two-way because the pipeline did not curate directions.

reaction | equation | compartment | EC | gene rule | PMID
D-fructose-1,6-bisphosphate D-glyceraldehyde-3-phosphate-lyase (glycerone-phosphate-forming) | D-fructofuranose 1,6-bisphosphate(4-) <-> D-glyceraldehyde 3-phosphate + glycerone phosphate | intracellular | 4.1.2.13 | AYWB_547 | -
D-glyceraldehyde-3-phosphate:NAD+ oxidoreductase (phosphorylating) | H(+) + NADH(2-) + 3-phosphonato-D-glyceroyl phosphate(4-) <-> D-glyceraldehyde 3-phosphate + NAD(+) + phosphate | intracellular | 1.2.1.12, 1.2.1.13, 1.2.1.59 | AYWB_545 | -
D-glyceraldehyde-3-phosphate aldose-ketose-isomerase | glycerone phosphate <-> D-glyceraldehyde 3-phosphate | intracellular | 5.3.1.1 | AYWB_549 | -
D-glyceraldehyde-3-phosphate:NADP+ oxidoreductase (phosphorylating) | H(+) + 3-phosphonato-D-glyceroyl phosphate(4-) + NADPH <-> NADP(+) + D-glyceraldehyde 3-phosphate + phosphate | intracellular | 1.2.1.13, 1.2.1.59 | AYWB_545 | -
(S)-malate:NAD+ oxidoreductase (decarboxylating) | NAD(+) + (S)-malate <-> NADH(2-) + CO(2) + pyruvate | intracellular | 1.1.1.38, 1.1.1.39, 1.1.1.40, 4.1.1.3 | AYWB_051 | -
Sedoheptulose 1,7-bisphosphate D-glyceraldehyde-3-phosphate-lyase | D-erythrose 4-phosphate(2-) + glycerone phosphate <-> sedoheptulose 1,7-bisphosphate(4-) | intracellular | 4.1.2.-, 4.1.2.13 | AYWB_547 | -
ATP:3-phospho-D-glycerate 1-phosphotransferase | 3-phosphonato-D-glyceroyl phosphate(4-) + ADP <-> 3-phospho-D-glycerate + ATP | intracellular | 2.7.2.3 | AYWB_546 | -
D-Fructose-1,6-bisphosphate 1-phosphohydrolase | H2O + D-fructofuranose 1,6-bisphosphate(4-) <-> beta-D-fructofuranose 6-phosphate(2-) + phosphate | intracellular | 3.1.3.11 | AYWB_440 | -